A KEGG organism pathway
Organism: Mycobacterium shigaense (Prokaryotes > Bacteria > Actinomycetota > Mycobacterium)
Projected from a reference pathway through KEGG orthologs, so not all of it need apply to this organism.

## Reaction sequence 1
1) Acetyl-[acyl-carrier protein] + Malonyl-[acyl-carrier protein] => Acetoacetyl-[acp]. Acetyl-[acyl-carrier protein] + Malonyl-[acyl-carrier protein] <=> Acetoacetyl-[acp] + CO2 + Acyl-carrier protein (R04355, EC 2.3.1.-). Catalysed by fatty acid synthase, bacteria type: fas (MSG_03547).
2) Acetoacetyl-[acp] => (3R)-3-Hydroxybutanoyl-[acyl-carrier protein]. (3R)-3-Hydroxybutanoyl-[acyl-carrier protein] + NADP+ <=> Acetoacetyl-[acp] + NADPH + H+ (R04533, EC 1.1.1.100, 2.3.1.-). Catalysed by 3-oxoacyl-[acyl-carrier protein] reductase: MSG_00179, fabG4 (MSG_00441), MSG_01239, MSG_02522, MSG_03612, fabG2 (MSG_03619), MSG_03690, MSG_04192, MSG_04545; fatty acid synthase, bacteria type: fas.
3) (3R)-3-Hydroxybutanoyl-[acyl-carrier protein] => But-2-enoyl-[acyl-carrier protein]. (3R)-3-Hydroxybutanoyl-[acyl-carrier protein] <=> But-2-enoyl-[acyl-carrier protein] + H2O (R04428, EC 2.3.1.-). Catalysed by fatty acid synthase, bacteria type: fas.
4) But-2-enoyl-[acyl-carrier protein] => Butyryl-[acp]. Butyryl-[acp] + NAD+ <=> But-2-enoyl-[acyl-carrier protein] + NADH + H+ (R04429, EC 1.3.1.9, 2.3.1.-). Catalysed by enoyl-[acyl-carrier protein] reductase II: MSG_02722; fatty acid synthase, bacteria type: fas.
5) Butyryl-[acp] + Malonyl-[acyl-carrier protein] => 3-Oxohexanoyl-[acp]. Butyryl-[acp] + Malonyl-[acyl-carrier protein] <=> 3-Oxohexanoyl-[acp] + CO2 + Acyl-carrier protein (R04952, EC 2.3.1.-). Catalysed by fatty acid synthase, bacteria type: fas.
6) 3-Oxohexanoyl-[acp] => (3R)-3-Hydroxyhexanoyl-[acyl-carrier protein]. (3R)-3-Hydroxyhexanoyl-[acyl-carrier protein] + NADP+ <=> 3-Oxohexanoyl-[acp] + NADPH + H+ (R04953, EC 1.1.1.100, 2.3.1.-). Catalysed by 3-oxoacyl-[acyl-carrier protein] reductase: MSG_00179, fabG4, MSG_01239, MSG_02522, MSG_03612, fabG2, MSG_03690, MSG_04192, MSG_04545; fatty acid synthase, bacteria type: fas.
7) (3R)-3-Hydroxyhexanoyl-[acyl-carrier protein] => trans-Hex-2-enoyl-[acp]. (3R)-3-Hydroxyhexanoyl-[acyl-carrier protein] <=> trans-Hex-2-enoyl-[acp] + H2O (R04954, EC 2.3.1.-). Catalysed by fatty acid synthase, bacteria type: fas.
8) trans-Hex-2-enoyl-[acp] => Hexanoyl-[acp]. Hexanoyl-[acp] + NAD+ <=> trans-Hex-2-enoyl-[acp] + NADH + H+ (R04955, EC 1.3.1.9, 2.3.1.-). Catalysed by enoyl-[acyl-carrier protein] reductase II: MSG_02722; fatty acid synthase, bacteria type: fas.
9) Hexanoyl-[acp] + Malonyl-[acyl-carrier protein] => 3-Oxooctanoyl-[acp]. Hexanoyl-[acp] + Malonyl-[acyl-carrier protein] <=> 3-Oxooctanoyl-[acp] + CO2 + Acyl-carrier protein (R04957, EC 2.3.1.-). Catalysed by fatty acid synthase, bacteria type: fas.
10) 3-Oxooctanoyl-[acp] => (3R)-3-Hydroxyoctanoyl-[acyl-carrier protein]. (3R)-3-Hydroxyoctanoyl-[acyl-carrier protein] + NADP+ <=> 3-Oxooctanoyl-[acp] + NADPH + H+ (R04536, EC 1.1.1.100, 2.3.1.-). Catalysed by 3-oxoacyl-[acyl-carrier protein] reductase: MSG_00179, fabG4, MSG_01239, MSG_02522, MSG_03612, fabG2, MSG_03690, MSG_04192, MSG_04545; fatty acid synthase, bacteria type: fas.
11) (3R)-3-Hydroxyoctanoyl-[acyl-carrier protein] => trans-Oct-2-enoyl-[acp]. (3R)-3-Hydroxyoctanoyl-[acyl-carrier protein] <=> trans-Oct-2-enoyl-[acp] + H2O (R04537, EC 2.3.1.-). Catalysed by fatty acid synthase, bacteria type: fas.
12) trans-Oct-2-enoyl-[acp] => Octanoyl-[acp]. Octanoyl-[acp] + NAD+ <=> trans-Oct-2-enoyl-[acp] + NADH + H+ (R04958, EC 1.3.1.9, 2.3.1.-). Catalysed by enoyl-[acyl-carrier protein] reductase II: MSG_02722; fatty acid synthase, bacteria type: fas.
13) Octanoyl-[acp] + Malonyl-[acyl-carrier protein] => 3-Oxodecanoyl-[acp]. Octanoyl-[acp] + Malonyl-[acyl-carrier protein] <=> 3-Oxodecanoyl-[acp] + CO2 + Acyl-carrier protein (R04960, EC 2.3.1.-). Catalysed by fatty acid synthase, bacteria type: fas.
14) 3-Oxodecanoyl-[acp] => (3R)-3-Hydroxydecanoyl-[acyl-carrier protein]. (3R)-3-Hydroxydecanoyl-[acyl-carrier protein] + NADP+ <=> 3-Oxodecanoyl-[acp] + NADPH (R04534, EC 1.1.1.100, 2.3.1.-). Catalysed by 3-oxoacyl-[acyl-carrier protein] reductase: MSG_00179, fabG4, MSG_01239, MSG_02522, MSG_03612, fabG2, MSG_03690, MSG_04192, MSG_04545; fatty acid synthase, bacteria type: fas.
15) (3R)-3-Hydroxydecanoyl-[acyl-carrier protein] => trans-Dec-2-enoyl-[acp]. (3R)-3-Hydroxydecanoyl-[acyl-carrier protein] <=> trans-Dec-2-enoyl-[acp] + H2O (R04535, EC 2.3.1.-). Catalysed by fatty acid synthase, bacteria type: fas.
16) trans-Dec-2-enoyl-[acp] => Decanoyl-[acp]. Decanoyl-[acp] + NAD+ <=> trans-Dec-2-enoyl-[acp] + NADH + H+ (R04961, EC 1.3.1.9, 2.3.1.-). Catalysed by enoyl-[acyl-carrier protein] reductase II: MSG_02722; fatty acid synthase, bacteria type: fas.
17) Decanoyl-[acp] + Malonyl-[acyl-carrier protein] => 3-Oxododecanoyl-[acp]. Decanoyl-[acp] + Malonyl-[acyl-carrier protein] <=> 3-Oxododecanoyl-[acp] + CO2 + Acyl-carrier protein (R04963, EC 2.3.1.-). Catalysed by fatty acid synthase, bacteria type: fas.
18) 3-Oxododecanoyl-[acp] => (3R)-3-Hydroxydodecanoyl-[acyl-carrier protein]. (3R)-3-Hydroxydodecanoyl-[acyl-carrier protein] + NADP+ <=> 3-Oxododecanoyl-[acp] + NADPH + H+ (R04964, EC 1.1.1.100, 2.3.1.-). Catalysed by 3-oxoacyl-[acyl-carrier protein] reductase: MSG_00179, fabG4, MSG_01239, MSG_02522, MSG_03612, fabG2, MSG_03690, MSG_04192, MSG_04545; fatty acid synthase, bacteria type: fas.
19) (3R)-3-Hydroxydodecanoyl-[acyl-carrier protein] => trans-Dodec-2-enoyl-[acp]. (3R)-3-Hydroxydodecanoyl-[acyl-carrier protein] <=> trans-Dodec-2-enoyl-[acp] + H2O (R04965, EC 2.3.1.-). Catalysed by fatty acid synthase, bacteria type: fas.
20) trans-Dodec-2-enoyl-[acp] => Dodecanoyl-[acyl-carrier protein]. Dodecanoyl-[acyl-carrier protein] + NAD+ <=> trans-Dodec-2-enoyl-[acp] + NADH + H+ (R04724, EC 1.3.1.9, 2.3.1.-). Catalysed by enoyl-[acyl-carrier protein] reductase II: MSG_02722; fatty acid synthase, bacteria type: fas.
21) Dodecanoyl-[acyl-carrier protein] + Malonyl-[acyl-carrier protein] => 3-Oxotetradecanoyl-[acp]. Dodecanoyl-[acyl-carrier protein] + Malonyl-[acyl-carrier protein] <=> 3-Oxotetradecanoyl-[acp] + CO2 + Acyl-carrier protein (R04726, EC 2.3.1.-). Catalysed by fatty acid synthase, bacteria type: fas.
22) 3-Oxotetradecanoyl-[acp] => (3R)-3-Hydroxytetradecanoyl-[acyl-carrier protein]. (3R)-3-Hydroxytetradecanoyl-[acyl-carrier protein] + NADP+ <=> 3-Oxotetradecanoyl-[acp] + NADPH + H+ (R04566, EC 1.1.1.100, 2.3.1.-). Catalysed by 3-oxoacyl-[acyl-carrier protein] reductase: MSG_00179, fabG4, MSG_01239, MSG_02522, MSG_03612, fabG2, MSG_03690, MSG_04192, MSG_04545; fatty acid synthase, bacteria type: fas.
23) (3R)-3-Hydroxytetradecanoyl-[acyl-carrier protein] => trans-Tetradec-2-enoyl-[acp]. (3R)-3-Hydroxytetradecanoyl-[acyl-carrier protein] <=> trans-Tetradec-2-enoyl-[acp] + H2O (R04568, EC 2.3.1.-). Catalysed by fatty acid synthase, bacteria type: fas.
24) trans-Tetradec-2-enoyl-[acp] => Tetradecanoyl-[acp]. Tetradecanoyl-[acp] + NAD+ <=> trans-Tetradec-2-enoyl-[acp] + NADH + H+ (R04966, EC 1.3.1.9, 2.3.1.-). Catalysed by enoyl-[acyl-carrier protein] reductase II: MSG_02722; fatty acid synthase, bacteria type: fas.
25) Tetradecanoyl-[acp] + Malonyl-[acyl-carrier protein] => 3-Oxohexadecanoyl-[acp]. Tetradecanoyl-[acp] + Malonyl-[acyl-carrier protein] <=> 3-Oxohexadecanoyl-[acp] + CO2 + Acyl-carrier protein (R04968, EC 2.3.1.-). Catalysed by fatty acid synthase, bacteria type: fas.
26) 3-Oxohexadecanoyl-[acp] => (3R)-3-Hydroxypalmitoyl-[acyl-carrier protein]. (3R)-3-Hydroxypalmitoyl-[acyl-carrier protein] + NADP+ <=> 3-Oxohexadecanoyl-[acp] + NADPH + H+ (R04543, EC 1.1.1.100, 2.3.1.-). Catalysed by 3-oxoacyl-[acyl-carrier protein] reductase: MSG_00179, fabG4, MSG_01239, MSG_02522, MSG_03612, fabG2, MSG_03690, MSG_04192, MSG_04545; fatty acid synthase, bacteria type: fas.
27) (3R)-3-Hydroxypalmitoyl-[acyl-carrier protein] => trans-Hexadec-2-enoyl-[acp]. (3R)-3-Hydroxypalmitoyl-[acyl-carrier protein] <=> trans-Hexadec-2-enoyl-[acp] + H2O (R04544, EC 2.3.1.-). Catalysed by fatty acid synthase, bacteria type: fas.
28) trans-Hexadec-2-enoyl-[acp] => Hexadecanoyl-[acp]. Hexadecanoyl-[acp] + NAD+ <=> trans-Hexadec-2-enoyl-[acp] + NADH + H+ (R04969, EC 1.3.1.9, 2.3.1.-). Catalysed by enoyl-[acyl-carrier protein] reductase II: MSG_02722; fatty acid synthase, bacteria type: fas.

## Reaction sequence 2 (genes listed for only part of it)
1) Palmitoyl-CoA => trans-Hexadec-2-enoyl-CoA. Palmitoyl-CoA + FAD <=> trans-Hexadec-2-enoyl-CoA + FADH2 (R01279, EC 1.3.3.6, 1.3.8.7, 1.3.8.8). Catalysed by acyl-CoA oxidase: MSG_03314; acyl-CoA dehydrogenase: MSG_00034, MSG_00141, fadE1 (MSG_00265), MSG_00313, fadE4 (MSG_00424), MSG_01376, fadE23 (MSG_01384), MSG_02031, MSG_02033, fadE13 (MSG_04067), MSG_04282, MSG_04810; long-chain-acyl-CoA dehydrogenase: fadE20 (MSG_01806).
2) trans-Hexadec-2-enoyl-CoA <=> (S)-3-Hydroxyhexadecanoyl-CoA. (S)-3-Hydroxyhexadecanoyl-CoA <=> trans-Hexadec-2-enoyl-CoA + H2O (R04738, EC 4.2.1.17). Catalysed by enoyl-CoA hydratase: echA17 (MSG_01516), echA12 (MSG_02143), echA14 (MSG_03508), echA8 (MSG_03954); 3-hydroxyacyl-CoA dehydrogenase / enoyl-CoA hydratase / 3-hydroxybutyryl-CoA epimerase: fadB (MSG_04212).
3) (S)-3-Hydroxyhexadecanoyl-CoA <=> 3-Oxopalmitoyl-CoA. (S)-3-Hydroxyhexadecanoyl-CoA + NAD+ <=> 3-Oxopalmitoyl-CoA + NADH + H+ (R04737, EC 1.1.1.35). Catalysed by 3-hydroxyacyl-CoA dehydrogenase / enoyl-CoA hydratase / 3-hydroxybutyryl-CoA epimerase: fadB.
4) 3-Oxopalmitoyl-CoA <=> Tetradecanoyl-CoA + Acetyl-CoA. Tetradecanoyl-CoA + Acetyl-CoA <=> CoA + 3-Oxopalmitoyl-CoA (R03991, EC 2.3.1.16). Catalysed by acetyl-CoA acyltransferase: MSG_03241, fadA5 (MSG_04531), fadA6 (MSG_04543), MSG_01227, ltp1 (MSG_01740), MSG_03870, MSG_04280.
5) Tetradecanoyl-CoA => trans-Tetradec-2-enoyl-CoA. Tetradecanoyl-CoA + FAD <=> trans-Tetradec-2-enoyl-CoA + FADH2 (R03990, EC 1.3.3.6, 1.3.8.7, 1.3.8.8). Catalysed by acyl-CoA oxidase: MSG_03314; acyl-CoA dehydrogenase: MSG_00034, MSG_00141, fadE1, MSG_00313, fadE4, MSG_01376, fadE23, MSG_02031, MSG_02033, fadE13, MSG_04282, MSG_04810; long-chain-acyl-CoA dehydrogenase: fadE20.
6) trans-Tetradec-2-enoyl-CoA <=> (S)-3-Hydroxytetradecanoyl-CoA. (S)-3-Hydroxytetradecanoyl-CoA <=> trans-Tetradec-2-enoyl-CoA + H2O (R04740, EC 4.2.1.17). Catalysed by enoyl-CoA hydratase: echA17, echA12, echA14, echA8; 3-hydroxyacyl-CoA dehydrogenase / enoyl-CoA hydratase / 3-hydroxybutyryl-CoA epimerase: fadB.
7) (S)-3-Hydroxytetradecanoyl-CoA <=> 3-Oxotetradecanoyl-CoA. (S)-3-Hydroxytetradecanoyl-CoA + NAD+ <=> 3-Oxotetradecanoyl-CoA + NADH (R04739, EC 1.1.1.35). Catalysed by 3-hydroxyacyl-CoA dehydrogenase / enoyl-CoA hydratase / 3-hydroxybutyryl-CoA epimerase: fadB.
8) 3-Oxotetradecanoyl-CoA <=> Lauroyl-CoA + Acetyl-CoA. Lauroyl-CoA + Acetyl-CoA <=> CoA + 3-Oxotetradecanoyl-CoA (R03858, EC 2.3.1.16). Catalysed by acetyl-CoA acyltransferase: MSG_03241, fadA5, fadA6, MSG_01227, ltp1, MSG_03870, MSG_04280.
9) Lauroyl-CoA => 2-trans-Dodecenoyl-CoA. Lauroyl-CoA + FAD <=> 2-trans-Dodecenoyl-CoA + FADH2 (R03857, EC 1.3.3.6, 1.3.8.7, 1.3.8.8). Catalysed by acyl-CoA oxidase: MSG_03314; acyl-CoA dehydrogenase: MSG_00034, MSG_00141, fadE1, MSG_00313, fadE4, MSG_01376, fadE23, MSG_02031, MSG_02033, fadE13, MSG_04282, MSG_04810; long-chain-acyl-CoA dehydrogenase: fadE20.
10) 2-trans-Dodecenoyl-CoA <=> (S)-3-Hydroxydodecanoyl-CoA. (S)-3-Hydroxydodecanoyl-CoA <=> 2-trans-Dodecenoyl-CoA + H2O (R04170, EC 4.2.1.17). Catalysed by enoyl-CoA hydratase: echA17, echA12, echA14, echA8; 3-hydroxyacyl-CoA dehydrogenase / enoyl-CoA hydratase / 3-hydroxybutyryl-CoA epimerase: fadB.
11) (S)-3-Hydroxydodecanoyl-CoA <=> 3-Oxododecanoyl-CoA. (S)-3-Hydroxydodecanoyl-CoA + NAD+ <=> 3-Oxododecanoyl-CoA + NADH + H+ (R04741, EC 1.1.1.35). Catalysed by 3-hydroxyacyl-CoA dehydrogenase / enoyl-CoA hydratase / 3-hydroxybutyryl-CoA epimerase: fadB.
12) 3-Oxododecanoyl-CoA <=> Decanoyl-CoA + Acetyl-CoA. Decanoyl-CoA + Acetyl-CoA <=> CoA + 3-Oxododecanoyl-CoA (R04742, EC 2.3.1.16). Catalysed by acetyl-CoA acyltransferase: MSG_03241, fadA5, fadA6, MSG_01227, ltp1, MSG_03870, MSG_04280.
13) Decanoyl-CoA => trans-Dec-2-enoyl-CoA. Decanoyl-CoA + FAD <=> trans-Dec-2-enoyl-CoA + FADH2 (R04754, EC 1.3.3.6, 1.3.8.7, 1.3.8.8). Catalysed by acyl-CoA oxidase: MSG_03314; acyl-CoA dehydrogenase: MSG_00034, MSG_00141, fadE1, MSG_00313, fadE4, MSG_01376, fadE23, MSG_02031, MSG_02033, fadE13, MSG_04282, MSG_04810; long-chain-acyl-CoA dehydrogenase: fadE20.
14) trans-Dec-2-enoyl-CoA <=> (S)-Hydroxydecanoyl-CoA. (S)-Hydroxydecanoyl-CoA <=> trans-Dec-2-enoyl-CoA + H2O (R04744, EC 4.2.1.17). Catalysed by enoyl-CoA hydratase: echA17, echA12, echA14, echA8; 3-hydroxyacyl-CoA dehydrogenase / enoyl-CoA hydratase / 3-hydroxybutyryl-CoA epimerase: fadB.
15) (S)-Hydroxydecanoyl-CoA <=> 3-Oxodecanoyl-CoA. Reaction R04743. No gene is listed for this step.
16) 3-Oxodecanoyl-CoA <=> Octanoyl-CoA + Acetyl-CoA. Octanoyl-CoA + Acetyl-CoA <=> CoA + 3-Oxodecanoyl-CoA (R03778, EC 2.3.1.16). Catalysed by acetyl-CoA acyltransferase: MSG_03241, fadA5, fadA6, MSG_01227, ltp1, MSG_03870, MSG_04280.
17) Octanoyl-CoA => trans-Oct-2-enoyl-CoA. Octanoyl-CoA + FAD <=> trans-Oct-2-enoyl-CoA + FADH2 (R03777, EC 1.3.3.6, 1.3.8.7, 1.3.8.8). Catalysed by acyl-CoA oxidase: MSG_03314; acyl-CoA dehydrogenase: MSG_00034, MSG_00141, fadE1, MSG_00313, fadE4, MSG_01376, fadE23, MSG_02031, MSG_02033, fadE13, MSG_04282, MSG_04810; long-chain-acyl-CoA dehydrogenase: fadE20.
18) trans-Oct-2-enoyl-CoA <=> (S)-3-Hydroxyoctanoyl-CoA. (S)-3-Hydroxyoctanoyl-CoA <=> trans-Oct-2-enoyl-CoA + H2O (R04746, EC 4.2.1.17). Catalysed by enoyl-CoA hydratase: echA17, echA12, echA14, echA8; 3-hydroxyacyl-CoA dehydrogenase / enoyl-CoA hydratase / 3-hydroxybutyryl-CoA epimerase: fadB.
19) (S)-3-Hydroxyoctanoyl-CoA <=> 3-Oxooctanoyl-CoA. (S)-3-Hydroxyoctanoyl-CoA + NAD+ <=> 3-Oxooctanoyl-CoA + NADH + H+ (R04745, EC 1.1.1.35). Catalysed by 3-hydroxyacyl-CoA dehydrogenase / enoyl-CoA hydratase / 3-hydroxybutyryl-CoA epimerase: fadB.
20) 3-Oxooctanoyl-CoA <=> Hexanoyl-CoA + Acetyl-CoA. Hexanoyl-CoA + Acetyl-CoA <=> CoA + 3-Oxooctanoyl-CoA (R04747, EC 2.3.1.16). Catalysed by acetyl-CoA acyltransferase: MSG_03241, fadA5, fadA6, MSG_01227, ltp1, MSG_03870, MSG_04280.
21) Hexanoyl-CoA => trans-Hex-2-enoyl-CoA. Hexanoyl-CoA + FAD <=> trans-Hex-2-enoyl-CoA + FADH2 (R04751, EC 1.3.3.6, 1.3.8.7, 1.3.8.8). Catalysed by acyl-CoA oxidase: MSG_03314; acyl-CoA dehydrogenase: MSG_00034, MSG_00141, fadE1, MSG_00313, fadE4, MSG_01376, fadE23, MSG_02031, MSG_02033, fadE13, MSG_04282, MSG_04810; long-chain-acyl-CoA dehydrogenase: fadE20.
22) trans-Hex-2-enoyl-CoA <=> (S)-Hydroxyhexanoyl-CoA. (S)-Hydroxyhexanoyl-CoA <=> trans-Hex-2-enoyl-CoA + H2O (R04749, EC 4.2.1.17). Catalysed by enoyl-CoA hydratase: echA17, echA12, echA14, echA8; 3-hydroxyacyl-CoA dehydrogenase / enoyl-CoA hydratase / 3-hydroxybutyryl-CoA epimerase: fadB.
23) (S)-Hydroxyhexanoyl-CoA <=> 3-Oxohexanoyl-CoA. (S)-Hydroxyhexanoyl-CoA + NAD+ <=> 3-Oxohexanoyl-CoA + NADH + H+ (R04748, EC 1.1.1.35). Catalysed by 3-hydroxyacyl-CoA dehydrogenase / enoyl-CoA hydratase / 3-hydroxybutyryl-CoA epimerase: fadB.
24) 3-Oxohexanoyl-CoA <=> Butanoyl-CoA + Acetyl-CoA. Acetyl-CoA + Butanoyl-CoA <=> CoA + 3-Oxohexanoyl-CoA (R01177, EC 2.3.1.16, 2.3.1.9). Catalysed by acetyl-CoA C-acetyltransferase: fadA2 (MSG_00442), MSG_02493, MSG_02639, MSG_03241, MSG_03618, MSG_03645, fadA3 (MSG_03951), MSG_04084, MSG_04136, MSG_04213, MSG_04510, fadA5, fadA6; acetyl-CoA acyltransferase: MSG_03241, fadA5, fadA6, MSG_01227, ltp1, MSG_03870, MSG_04280.
25) Butanoyl-CoA <=> Crotonoyl-CoA. Butanoyl-CoA + FAD <=> FADH2 + Crotonoyl-CoA (R01175, EC 1.3.3.6, 1.3.8.7). Catalysed by acyl-CoA oxidase: MSG_03314; acyl-CoA dehydrogenase: MSG_00034, MSG_00141, fadE1, MSG_00313, fadE4, MSG_01376, fadE23, MSG_02031, MSG_02033, fadE13, MSG_04282, MSG_04810.
26) Crotonoyl-CoA <=> (S)-3-Hydroxybutanoyl-CoA. (S)-3-Hydroxybutanoyl-CoA <=> Crotonoyl-CoA + H2O (R03026, EC 4.2.1.17). Catalysed by enoyl-CoA hydratase: echA17, echA12, echA14, echA8; 3-hydroxyacyl-CoA dehydrogenase / enoyl-CoA hydratase / 3-hydroxybutyryl-CoA epimerase: fadB.
27) (S)-3-Hydroxybutanoyl-CoA <=> Acetoacetyl-CoA. (S)-3-Hydroxybutanoyl-CoA + NAD+ <=> Acetoacetyl-CoA + NADH + H+ (R01975, EC 1.1.1.35). Catalysed by 3-hydroxyacyl-CoA dehydrogenase / enoyl-CoA hydratase / 3-hydroxybutyryl-CoA epimerase: fadB.
28) Acetoacetyl-CoA <=> Acetyl-CoA. 2 Acetyl-CoA <=> CoA + Acetoacetyl-CoA (R00238, EC 2.3.1.16, 2.3.1.9). Catalysed by acetyl-CoA C-acetyltransferase: fadA2, MSG_02493, MSG_02639, MSG_03241, MSG_03618, MSG_03645, fadA3, MSG_04084, MSG_04136, MSG_04213, MSG_04510, fadA5, fadA6; acetyl-CoA acyltransferase: MSG_03241, fadA5, fadA6, MSG_01227, ltp1, MSG_03870, MSG_04280.

## Reaction sequence 3
1) Acetyl-CoA => Malonyl-CoA. ATP + Acetyl-CoA + HCO3- <=> ADP + Orthophosphate + Malonyl-CoA (R00742, EC 6.4.1.2). Catalysed by acetyl-CoA carboxylase biotin carboxyl carrier protein: MSG_01252; acetyl-CoA/propionyl-CoA/long-chain acyl-CoA carboxylase, biotin carboxylase, biotin carboxyl carrier protein: MSG_01150; acetyl-CoA/propionyl-CoA carboxylase carboxyl transferase subunit: accD6 (MSG_03172).
2) Malonyl-CoA => Malonyl-[acyl-carrier protein]. Malonyl-CoA + Acyl-carrier protein <=> CoA + Malonyl-[acyl-carrier protein] (R01626, EC 2.3.1.39, 2.3.1.-). Catalysed by [acyl-carrier-protein] S-malonyltransferase: fabD2 (MSG_00848), fabD (MSG_03168); fatty acid synthase, bacteria type: fas.
3) From the substrate of step 1: Acetyl-CoA => Acetyl-[acyl-carrier protein]. Acetyl-CoA + Acyl-carrier protein <=> CoA + Acetyl-[acyl-carrier protein] (R01624, EC 2.3.1.-). Catalysed by fatty acid synthase, bacteria type: fas.
4) Acetyl-[acyl-carrier protein] + Malonyl-[acyl-carrier protein] => Acetoacetyl-[acp]. Reaction R04355 (fas), as in step 1 of reaction sequence 1.
Alternative to steps 3-4: Acetyl-CoA + Malonyl-[acyl-carrier protein] => Acetoacetyl-[acp]. Acetyl-CoA + Malonyl-[acyl-carrier protein] <=> Acetoacetyl-[acp] + CoA + CO2 (R10707, EC 2.3.1.180). Catalysed by 3-oxoacyl-[acyl-carrier-protein] synthase III: MSG_03260, MSG_03261, MSG_04344.

## Further reactions
(6Z,9Z,12Z,15Z,18Z,21Z)-Tetracosahexaenoyl-CoA => (2E,6Z,9Z,12Z,15Z,18Z,21Z)-Tetracosaheptaenoyl-CoA. (6Z,9Z,12Z,15Z,18Z,21Z)-Tetracosahexaenoyl-CoA + Oxygen <=> (2E,6Z,9Z,12Z,15Z,18Z,21Z)-Tetracosaheptaenoyl-CoA + Hydrogen peroxide (R07934, EC 1.3.3.6). Catalysed by acyl-CoA oxidase: MSG_03314.
(6Z,9Z,12Z,15Z,18Z)-Tetracosapentaenoyl-CoA => (2E,6Z,9Z,12Z,15Z,18Z)-Tetracosahexaenoyl-CoA. (6Z,9Z,12Z,15Z,18Z)-Tetracosapentaenoyl-CoA + Oxygen <=> (2E,6Z,9Z,12Z,15Z,18Z)-Tetracosahexaenoyl-CoA + Hydrogen peroxide (R07950, EC 1.3.3.6). Catalysed by acyl-CoA oxidase: MSG_03314.
Hexadecanoic acid => Palmitoyl-CoA. ATP + Hexadecanoic acid + CoA <=> AMP + Palmitoyl-CoA + Diphosphate (R01280, EC 6.2.1.3). Catalysed by long-chain-fatty-acid---CoA ligase: MSG_00071, MSG_00411, MSG_03078, MSG_03259, MSG_04328.
Hexadecanoyl-[acp] => 3-Oxostearoyl-[acp]. Hexadecanoyl-[acp] + Malonyl-[acyl-carrier protein] <=> 3-Oxostearoyl-[acp] + Acyl-carrier protein + CO2 (R07762, EC 2.3.1.-). Catalysed by fatty acid synthase, bacteria type: fas.
3-Oxostearoyl-[acp] => (3R)-3-Hydroxyoctadecanoyl-[acyl-carrier protein]. 3-Oxostearoyl-[acp] + NADPH + H+ <=> (3R)-3-Hydroxyoctadecanoyl-[acyl-carrier protein] + NADP+ (R07763, EC 1.1.1.100, 2.3.1.-). Catalysed by 3-oxoacyl-[acyl-carrier protein] reductase: MSG_00179, fabG4, MSG_01239, MSG_02522, MSG_03612, fabG2, MSG_03690, MSG_04192, MSG_04545; fatty acid synthase, bacteria type: fas.
(3R)-3-Hydroxyoctadecanoyl-[acyl-carrier protein] => (2E)-Octadecenoyl-[acp]. (3R)-3-Hydroxyoctadecanoyl-[acyl-carrier protein] <=> (2E)-Octadecenoyl-[acp] + H2O (R07764, EC 2.3.1.-). Catalysed by fatty acid synthase, bacteria type: fas.
(2E)-Octadecenoyl-[acp] => Octadecanoyl-[acyl-carrier protein]. (2E)-Octadecenoyl-[acp] + NADH + H+ <=> Octadecanoyl-[acyl-carrier protein] + NAD+ (R07765, EC 1.3.1.9, 2.3.1.-). Catalysed by enoyl-[acyl-carrier protein] reductase II: MSG_02722; fatty acid synthase, bacteria type: fas.
Links Octadecanoyl-[acyl-carrier protein] and Oleoyl-[acyl-carrier protein]. Octadecanoyl-[acyl-carrier protein] + 2 Reduced ferredoxin + Oxygen + 2 H+ <=> Oleoyl-[acyl-carrier protein] + 2 Oxidized ferredoxin + 2 H2O (R03370, EC 1.14.19.2). Catalysed by acyl-[acyl-carrier protein] desaturase: MSG_02390, desA1 (MSG_04355); acyl-[acyl-carrier protein] desaturase: desA2 (MSG_03932).
Hexadecanoyl-[acp] => Palmitoyl-CoA. Hexadecanoyl-[acp] + CoA <=> Palmitoyl-CoA + Acyl-carrier protein (R10700, EC 2.3.1.-). Catalysed by fatty acid synthase, bacteria type: fas.
Links Stearoyl-CoA and Oleoyl-CoA. Stearoyl-CoA + NADPH + H+ + Oxygen <=> Oleoyl-CoA + NADP+ + 2 H2O (R12048, EC 1.14.19.-). Catalysed by NADPH-dependent stearoyl-CoA 9-desaturase: MSG_00270, desA3 (MSG_01210); stearoyl-CoA 9-desaturase NADPH oxidoreductase: MSG_00269, MSG_01209.

This pathway is Fatty acid metabolism - Mycobacterium shigaense.
KEGG pathway mshg01212
Class: Pathway map

## Modules complete in this genome
beta-Oxidation, acyl-CoA synthesis (M00086)
Fatty acid biosynthesis, initiation (M00082)
Fatty acid biosynthesis, elongation (M00083)
beta-Oxidation (M00087)
